One subsystem of iPC815 (BioModels BIOMD0000001082), a genome-scale metabolic model of an unnamed organism: 6 reactions and 6 genes.
The model assigns no subsystems; reactions are grouped by the KEGG pathway of their KEGG reaction, so a group may be only a fragment of its pathway.

1. Glutaminase, EC 6.3.5.2, 4.3.3.6, 6.3.5.5, 1.4.7.1, 6.3.5.4, 3.5.1.2, 6.3.4.2, 1.4.1.13, 3.5.1.38
   L-Glutamine + H2O => L-Glutamate + Ammonium  (cytosol)
   Genes: YPO1939

2. Glutamate dehydrogenase (NADP), EC 1.4.1.13, 1.4.1.3, 1.4.1.4
   L-Glutamate + H2O + Nicotinamide adenine dinucleotide phosphate <=> 2-Oxoglutarate + H+ + Nicotinamide adenine dinucleotide phosphate - reduced + Ammonium  (cytosol)
   Genes: gdhA

3. Glutamate racemase, EC 5.1.1.3
   D-Glutamate <=> L-Glutamate  (cytosol)
   Genes: murI

4. Glutaminase, EC 6.3.5.2, 4.3.3.6, 6.3.5.5, 1.4.7.1, 6.3.5.4, 3.5.1.2, 6.3.4.2, 1.4.1.13, 3.5.1.38
   L-Glutamine + H2O => L-Glutamate + Ammonium  (periplasm)
   Genes: ansA

5. UDP-N-acetylmuramoyl-L-alanine synthetase, EC 6.3.2.8
   L-Alanine + ATP + UDP-N-acetylmuramate => ADP + H+ + Phosphate + UDP-N-acetylmuramoyl-L-alanine  (cytosol)
   Genes: murC

6. UDP-N-acetylmuramoyl-L-alanyl-D-glutamate synthetase, EC 6.3.2.9
   ATP + D-Glutamate + UDP-N-acetylmuramoyl-L-alanine => ADP + H+ + Phosphate + UDP-N-acetylmuramoyl-L-alanyl-D-glutamate  (cytosol)
   Genes: murD

Subsystem: D-Glutamine and D-glutamate metabolism